A KEGG organism pathway
Organism: Oligella ureolytica (Prokaryotes > Bacteria > Betaproteobacteria > Oligella) (part 2 of 2)
Genes are placed on KEGG's reference pathway by orthology. The organism may not use every step.

Further reactions
* Glycine <=> Ammonia. Glycine + Tetrahydrofolate + NAD+ <=> 5,10-Methylenetetrahydrofolate + Ammonia + CO2 + NADH + H+ (R01221, EC 1.4.1.27). Catalysed by glycine cleavage system P protein (glycine dehydrogenase): gcvP (I6G29_05525); dihydrolipoyl dehydrogenase: lpdA (I6G29_00730), lpdA (I6G29_03815), I6G29_09175; glycine cleavage system T protein (aminomethyltransferase): gcvT (I6G29_05535); glycine cleavage system H protein: gcvH (I6G29_05530).
* Demethylmenaquinol <=> Menaquinol. Demethylmenaquinol + S-Adenosyl-L-methionine <=> Menaquinol + S-Adenosyl-L-homocysteine (R09736, EC 2.1.1.163). Catalysed by demethylmenaquinone methyltransferase / 2-methoxy-6-polyprenyl-1,4-benzoquinol methylase: ubiE.
* 2-Polyprenylphenol <=> 2-Polyprenyl-6-hydroxyphenol. 2-Polyprenylphenol + NADPH + H+ + Oxygen <=> 2-Polyprenyl-6-hydroxyphenol + NADP+ + H2O (R08768, EC 1.14.13.240). Catalysed by 2-polyprenylphenol 6-hydroxylase: I6G29_05695.
* D-Mannose 6-phosphate <=> D-Mannose 1-phosphate (R01818, EC 5.4.2.8). Catalysed by phosphomannomutase / phosphoglucomutase: I6G29_04545.
* Anthraniloyl-CoA <=> 2-Methylquinolin-4-ol. Anthraniloyl-CoA + 2 Malonyl-CoA <=> 2-Methylquinolin-4-ol + 3 CO2 + 3 CoA (R12049, EC 2.3.1.-). Catalysed by acyl carrier protein: acpP (I6G29_10860).
* Indoleglycerol phosphate <=> Indole. Indoleglycerol phosphate <=> Indole + D-Glyceraldehyde 3-phosphate (R02340, EC 4.2.1.20). Catalysed by tryptophan synthase alpha chain: I6G29_11690; tryptophan synthase beta chain: trpB.
* L-Methionine <=> S-Adenosyl-L-methionine. Orthophosphate + Diphosphate + S-Adenosyl-L-methionine <=> ATP + L-Methionine + H2O (R00177, EC 2.5.1.6). Catalysed by S-adenosylmethionine synthetase: I6G29_09725.
* Prephenate <=> L-Arogenate. Oxaloacetate + L-Arogenate <=> L-Aspartate + Prephenate (R01731, EC 2.6.1.57). Catalysed by aromatic-amino-acid transaminase: I6G29_12405.
* L-Arogenate <=> L-Phenylalanine. L-Arogenate <=> L-Phenylalanine + H2O + CO2 (R00691, EC 4.2.1.51). Catalysed by chorismate mutase / prephenate dehydratase: pheA.
* Cadaverine => N-Hydroxycadaverine. Cadaverine + FADH2 + Oxygen <=> N-Hydroxycadaverine + FAD + H2O (R13598, EC 1.14.13.-). Catalysed by putrescine/cadaverine/1,3-diaminopropane N-hydroxylase: I6G29_12045.
* L-Glutamate + L-Cysteine => gamma-L-Glutamyl-L-cysteine. ATP + L-Glutamate + L-Cysteine <=> ADP + Orthophosphate + gamma-L-Glutamyl-L-cysteine (R00894, EC 6.3.2.2). Catalysed by glutamate---cysteine ligase: I6G29_09020.
* trans,trans-Farnesyl diphosphate <=> di-trans,poly-cis-Undecaprenyl diphosphate. trans,trans-Farnesyl diphosphate + 8 Isopentenyl diphosphate <=> di-trans,poly-cis-Undecaprenyl diphosphate + 8 Diphosphate (R06447, EC 2.5.1.31). Catalysed by undecaprenyl diphosphate synthase: uppS (I6G29_00665).
* trans,trans-Farnesyl diphosphate <=> all-trans-Octaprenyl diphosphate. trans,trans-Farnesyl diphosphate + 5 Isopentenyl diphosphate <=> all-trans-Octaprenyl diphosphate + 5 Diphosphate (R09248, EC 2.5.1.90). Catalysed by octaprenyl-diphosphate synthase: ispB (I6G29_05490).
* S-Farnesyl protein <=> Protein C-terminal S-farnesyl-L-cysteine. S-Farnesyl protein + H2O <=> Protein C-terminal S-farnesyl-L-cysteine + Peptide (R09845, EC 3.4.24.84). Catalysed by STE24 endopeptidase: I6G29_11875.
* Acyl-carrier protein + Malonyl-CoA <=> Malonyl-[acyl-carrier protein]. Malonyl-CoA + Acyl-carrier protein <=> CoA + Malonyl-[acyl-carrier protein] (R01626, EC 2.3.1.39). Catalysed by [acyl-carrier-protein] S-malonyltransferase: fabD (I6G29_10850).
* Acetyl-CoA <=> Malonyl-CoA. ATP + Acetyl-CoA + HCO3- <=> ADP + Orthophosphate + Malonyl-CoA (R00742, EC 6.4.1.2). Catalysed by acetyl-CoA carboxylase, biotin carboxylase subunit: accC (I6G29_05160); acetyl-CoA carboxylase carboxyl transferase subunit alpha: I6G29_11835; acetyl-CoA carboxylase carboxyl transferase subunit beta: I6G29_11695; acetyl-CoA carboxylase biotin carboxyl carrier protein: I6G29_05165.
* Acetate <=> Acetyl-CoA. ATP + Acetate + CoA <=> AMP + Diphosphate + Acetyl-CoA (R00235, EC 6.2.1.1). Catalysed by acetyl-CoA synthetase: I6G29_04595, I6G29_12645.
* Acetaldehyde <=> Acetate. Acetaldehyde + NADP+ + H2O <=> Acetate + NADPH + H+ (R00711, EC 1.2.1.-). Catalysed by aldehyde dehydrogenase: I6G29_11735.
* Malonyl-CoA <=> Dodecanoyl-[acyl-carrier protein]. Malonyl-CoA + Acetyl-CoA <=> Dodecanoyl-[acyl-carrier protein] (R11671). Catalysed by 3-oxoacyl-[acyl-carrier protein] reductase: I6G29_08100, fabG (I6G29_10855); enoyl-[acyl-carrier protein] reductase I: fabI (I6G29_06670), I6G29_10475; [acyl-carrier-protein] S-malonyltransferase: fabD.
* Pyruvate <=> Phosphoenolpyruvate. ATP + Pyruvate + H2O <=> AMP + Phosphoenolpyruvate + Orthophosphate (R00199, EC 2.7.9.2). Catalysed by pyruvate, water dikinase: ppsA (I6G29_00600).
* Pyruvate <=> Acetyl-CoA. Pyruvate + CoA + NAD+ <=> Acetyl-CoA + CO2 + NADH + H+ (R00209, EC 1.2.1.104). Catalysed by pyruvate dehydrogenase E1 component: aceE (I6G29_00740); dihydrolipoyl dehydrogenase: lpdA, I6G29_09175; pyruvate dehydrogenase E2 component (dihydrolipoyllysine-residue acetyltransferase): aceF (I6G29_00735).
* 4-Coumarate <=> 4-Hydroxystyrene. 4-Coumarate <=> 4-Hydroxystyrene + CO2 (R02952, EC 4.1.1.102). Catalysed by flavin prenyltransferase: I6G29_04825.
* (S)-4-Hydroxymandelate <=> 4-Hydroxyphenylglyoxylate. (S)-4-Hydroxymandelate + Oxygen <=> 4-Hydroxyphenylglyoxylate + Hydrogen peroxide (R06633, EC 1.1.3.46). Catalysed by 4-hydroxymandelate oxidase: I6G29_10405.
* L-Tyrosine <=> 3-(4-Hydroxyphenyl)pyruvate. L-Tyrosine + 2-Oxoglutarate <=> 3-(4-Hydroxyphenyl)pyruvate + L-Glutamate (R00734, EC 2.6.1.57, 2.6.1.9). Catalysed by histidinol-phosphate aminotransferase: I6G29_13340; aromatic-amino-acid transaminase: I6G29_12405.
* Dimethylallyl diphosphate <=> tRNA containing 6-isopentenyladenosine. Dimethylallyl diphosphate + tRNA adenine <=> Diphosphate + tRNA containing 6-isopentenyladenosine (R01122, EC 2.5.1.75). Catalysed by tRNA dimethylallyltransferase: miaA (I6G29_03530).
* Dimethylallyl diphosphate <=> 1-Hydroxy-2-methyl-2-butenyl 4-diphosphate. Dimethylallyl diphosphate + 2 Oxidized ferredoxin + H2O <=> 1-Hydroxy-2-methyl-2-butenyl 4-diphosphate + 2 Reduced ferredoxin + 2 H+ (R08210, EC 1.17.7.4). Catalysed by 4-hydroxy-3-methylbut-2-en-1-yl diphosphate reductase: ispH.
* Menaquinone <=> Menaquinol. Menaquinone + H+ + NADH <=> Menaquinol + NAD+ (R02964, EC 1.6.5.2). Catalysed by NAD(P)H dehydrogenase (quinone): wrbA (I6G29_11520).
* 2,3-Dihydroxybenzoate <=> Enterochelin. 6 ATP + 3 2,3-Dihydroxybenzoate + 3 L-Serine <=> Enterochelin + 6 AMP + 6 Diphosphate (R07644, EC 6.3.2.14). Catalysed by 2,3-dihydroxybenzoate---[aryl-carrier protein] ligase: I6G29_12020.
* Phylloquinol <=> Phylloquinone. Phylloquinone + NADH + H+ <=> Phylloquinol + NAD+ (R03816, EC 1.6.5.2). Catalysed by NAD(P)H dehydrogenase (quinone): wrbA.
* 2-Oxoglutarate <=> Succinyl-CoA. 2-Oxoglutarate + CoA + NAD+ <=> Succinyl-CoA + CO2 + NADH + H+ (R08549, EC 1.2.1.105). Catalysed by 2-oxoglutarate dehydrogenase E1 component: I6G29_03825; dihydrolipoyl dehydrogenase: lpdA, I6G29_09175; 2-oxoglutarate dehydrogenase E2 component (dihydrolipoamide succinyltransferase): odhB (I6G29_03820).
* L-Glutamate <=> L-Glutamyl 5-phosphate. ATP + L-Glutamate <=> ADP + L-Glutamyl 5-phosphate (R00239, EC 2.7.2.11). Catalysed by glutamate 5-kinase: I6G29_05270.
* L-Glutamate <=> N-Acetyl-L-glutamate. Acetyl-CoA + L-Glutamate <=> CoA + N-Acetyl-L-glutamate (R00259, EC 2.3.1.1). Catalysed by glutamate N-acetyltransferase / amino-acid N-acetyltransferase: argJ (I6G29_05250); amino-acid N-acetyltransferase: argA (I6G29_02245).
* N-Acetyl-L-glutamate <=> N-Acetyl-L-glutamate 5-phosphate. ATP + N-Acetyl-L-glutamate <=> ADP + N-Acetyl-L-glutamate 5-phosphate (R02649, EC 2.7.2.8). Catalysed by acetylglutamate kinase: argB (I6G29_05680).
* Uroporphyrinogen I <=> Coproporphyrinogen I. Uroporphyrinogen I <=> Coproporphyrinogen I + 4 CO2 (R04972, EC 4.1.1.37). Catalysed by uroporphyrinogen decarboxylase: I6G29_08895.
* Heme <=> Biliverdin-IX-delta. Heme + 3 Reduced acceptor + 3 Oxygen <=> Biliverdin-IX-delta + CO + Fe2+ + 3 Acceptor + 3 H2O (R11816, EC 1.14.99.58). Catalysed by heme oxygenase (biliverdin-IX-beta and delta-forming): I6G29_10440, I6G29_11230.
* 3-Phospho-D-glycerate <=> 3-Phospho-D-glyceroyl phosphate. ATP + 3-Phospho-D-glycerate <=> ADP + 3-Phospho-D-glyceroyl phosphate (R01512, EC 2.7.2.3). Catalysed by phosphoglycerate kinase: I6G29_03900.
* 3-Phospho-D-glycerate <=> 3-Phosphonooxypyruvate. 3-Phospho-D-glycerate + NAD+ <=> 3-Phosphonooxypyruvate + NADH + H+ (R01513, EC 1.1.1.95). Catalysed by D-3-phosphoglycerate dehydrogenase / 2-oxoglutarate reductase: serA (I6G29_06945).
* L-Serine <=> Pyruvate. L-Serine <=> Pyruvate + Ammonia (R00220, EC 4.3.1.19). Catalysed by threonine dehydratase: ilvA (I6G29_04680).
* L-Serine <=> O-Phospho-L-serine. O-Phospho-L-serine + H2O <=> L-Serine + Orthophosphate (R00582, EC 3.1.3.3). Catalysed by phosphoserine phosphatase: serB (I6G29_02455).
* O-Phospho-L-serine <=> 3-Phosphonooxypyruvate. O-Phospho-L-serine + 2-Oxoglutarate <=> 3-Phosphonooxypyruvate + L-Glutamate (R04173, EC 2.6.1.52). Catalysed by phosphoserine aminotransferase: serC (I6G29_12520).
* L-Cystathionine <=> L-Homocysteine. L-Cystathionine + H2O <=> L-Homocysteine + Ammonia + Pyruvate (R01286, EC 4.4.1.13). Catalysed by cysteine-S-conjugate beta-lyase: I6G29_07580.
* L-Homocysteine <=> L-Methionine. 5-Methyltetrahydrofolate + L-Homocysteine <=> Tetrahydrofolate + L-Methionine (R00946, EC 2.1.1.13). Catalysed by 5-methyltetrahydrofolate--homocysteine methyltransferase: metH (I6G29_10030).
* 2-(2'-Methylthio)ethylmalic acid <=> 3-(2'-Methylthio)ethylmalic acid (R08620, EC 4.2.1.170). Catalysed by 3-isopropylmalate/(R)-2-methylmalate dehydratase large subunit: leuC, I6G29_01820.
* L-Homocysteine <=> L-Methionine. 5-Methyltetrahydropteroyltri-L-glutamate + L-Homocysteine <=> Tetrahydropteroyltri-L-glutamate + L-Methionine (R04405, EC 2.1.1.14). Catalysed by 5-methyltetrahydropteroyltriglutamate--homocysteine methyltransferase: metE (I6G29_12975), I6G29_12985.
* 2-Phospho-D-glycerate <=> Phosphoenolpyruvate. 2-Phospho-D-glycerate <=> Phosphoenolpyruvate + H2O (R00658, EC 4.2.1.11). Catalysed by enolase 1/2/3: eno (I6G29_01150).
* 2-Phospho-D-glycerate <=> 3-Phospho-D-glycerate (R01518, EC 5.4.2.11). Catalysed by 2,3-bisphosphoglycerate-dependent phosphoglycerate mutase: gpmA (I6G29_09410); 2,3-bisphosphoglycerate-dependent phosphoglycerate mutase: I6G29_03435.
* Ammonia <=> L-Glutamine. L-Glutamine + H2O <=> L-Glutamate + Ammonia (R00256, EC 6.3.5.5). Catalysed by carbamoyl-phosphate synthase large subunit: carB; carbamoyl-phosphate synthase small subunit: carA.
* L-Proline <=> (S)-1-Pyrroline-5-carboxylate. L-Proline + NAD+ <=> (S)-1-Pyrroline-5-carboxylate + NADH + H+ (R01248, EC 1.5.1.2). Catalysed by pyrroline-5-carboxylate reductase: I6G29_00800.
* L-Proline <=> (S)-1-Pyrroline-5-carboxylate. L-Proline + NADP+ <=> (S)-1-Pyrroline-5-carboxylate + NADPH + H+ (R01251, EC 1.5.1.2). Catalysed by pyrroline-5-carboxylate reductase: I6G29_00800.
* L-Proline <=> (S)-1-Pyrroline-5-carboxylate. L-Proline + Quinone <=> (S)-1-Pyrroline-5-carboxylate + Hydroquinone (R01253, EC 1.5.5.2). Catalysed by RHH-type transcriptional regulator, proline utilization regulon repressor / proline dehydrogenase / delta 1-pyrroline-5-carboxylate dehydrogenase: putA (I6G29_06520).
* Links Glycerol and Glycerone. Glycerol + NAD+ <=> Glycerone + NADH + H+ (R01034, EC 1.1.1.6). Catalysed by glycerol dehydrogenase: I6G29_10745.
* CDP-diacylglycerol <=> Phosphatidylserine. CDP-diacylglycerol + L-Serine <=> CMP + Phosphatidylserine (R01800, EC 2.7.8.8). Catalysed by CDP-diacylglycerol---serine O-phosphatidyltransferase: pssA (I6G29_04245).
* Phosphatidylserine <=> Phosphatidylethanolamine. Phosphatidylserine <=> Phosphatidylethanolamine + CO2 (R02055, EC 4.1.1.65). Catalysed by phosphatidylserine decarboxylase: I6G29_04250.
* Phosphatidate <=> CDP-diacylglycerol. CTP + Phosphatidate <=> Diphosphate + CDP-diacylglycerol (R01799, EC 2.7.7.41). Catalysed by phosphatidate cytidylyltransferase: I6G29_00660.
* Phosphatidate <=> 1-Acyl-sn-glycerol 3-phosphate. Phosphatidate + CoA <=> 1-Acyl-sn-glycerol 3-phosphate + Acyl-CoA (R02241, EC 2.3.1.51). Catalysed by 1-acyl-sn-glycerol-3-phosphate acyltransferase: I6G29_03585, I6G29_05205.
* ADP <=> ATP. ATP + NDP <=> ADP + Nucleoside triphosphate (R00331, EC 2.7.4.6). Catalysed by nucleoside-diphosphate kinase: ndk (I6G29_13300).
* L-Glutamate 5-semialdehyde <=> L-Glutamyl 5-phosphate. L-Glutamate 5-semialdehyde + Orthophosphate + NADP+ <=> L-Glutamyl 5-phosphate + NADPH + H+ (R03313, EC 1.2.1.41). Catalysed by glutamate-5-semialdehyde dehydrogenase: I6G29_12665.
* N-Acetyl-L-glutamate 5-semialdehyde <=> N-Acetyl-L-glutamate 5-phosphate. N-Acetyl-L-glutamate 5-semialdehyde + Orthophosphate + NADP+ <=> N-Acetyl-L-glutamate 5-phosphate + NADPH + H+ (R03443, EC 1.2.1.38). Catalysed by N-acetyl-gamma-glutamyl-phosphate reductase: I6G29_05085.
* sn-Glycerol 3-phosphate <=> Glycerone phosphate. sn-Glycerol 3-phosphate + NAD+ <=> Glycerone phosphate + NADH + H+ (R00842, EC 1.1.1.94). Catalysed by glycerol-3-phosphate dehydrogenase (NAD(P)+): I6G29_09390.
* sn-Glycerol 3-phosphate <=> Glycerone phosphate. sn-Glycerol 3-phosphate + NADP+ <=> Glycerone phosphate + NADPH + H+ (R00844, EC 1.1.1.94). Catalysed by glycerol-3-phosphate dehydrogenase (NAD(P)+): I6G29_09390.
* sn-Glycerol 3-phosphate <=> 1-Acyl-sn-glycerol 3-phosphate. Acyl phosphate + sn-Glycerol 3-phosphate <=> 1-Acyl-sn-glycerol 3-phosphate + Orthophosphate (R12241, EC 2.3.1.275). Catalysed by acyl phosphate:glycerol-3-phosphate acyltransferase: plsY (I6G29_13170).
* D-Ribulose 5-phosphate <=> D-Xylulose 5-phosphate (R01529, EC 5.1.3.1). Catalysed by ribulose-phosphate 3-epimerase: rpe (I6G29_08865).
* 2-Polyprenyl-6-methoxy-1,4-benzoquinone <=> 2-Polyprenyl-3-methyl-6-methoxy-1,4-benzoquinone. 2-Polyprenyl-6-methoxy-1,4-benzoquinone + S-Adenosyl-L-methionine <=> 2-Polyprenyl-3-methyl-6-methoxy-1,4-benzoquinone + S-Adenosyl-L-homocysteine (R08774). Catalysed by demethylmenaquinone methyltransferase / 2-methoxy-6-polyprenyl-1,4-benzoquinol methylase: ubiE.
* D-Fructose 1,6-bisphosphate <=> Glycerone phosphate + D-Glyceraldehyde 3-phosphate (R01068, EC 4.1.2.13). Catalysed by fructose-bisphosphate aldolase, class II: I6G29_10765.
* D-Glyceraldehyde 3-phosphate <=> Glycerone phosphate (R01015, EC 5.3.1.1). Catalysed by triosephosphate isomerase (TIM): I6G29_03105.
* D-Glyceraldehyde 3-phosphate <=> 3-Phospho-D-glyceroyl phosphate. D-Glyceraldehyde 3-phosphate + Orthophosphate + NAD+ <=> 3-Phospho-D-glyceroyl phosphate + NADH + H+ (R01061, EC 1.2.1.12). Catalysed by glyceraldehyde 3-phosphate dehydrogenase (phosphorylating): gap (I6G29_03905).
* D-Glyceraldehyde 3-phosphate + D-Fructose 6-phosphate <=> D-Erythrose 4-phosphate + D-Xylulose 5-phosphate. D-Fructose 6-phosphate + D-Glyceraldehyde 3-phosphate <=> D-Erythrose 4-phosphate + D-Xylulose 5-phosphate (R01067, EC 2.2.1.1). Catalysed by transketolase: tkt (I6G29_03910).
* D-Glyceraldehyde 3-phosphate + Sedoheptulose 7-phosphate <=> D-Xylulose 5-phosphate + D-Ribose 5-phosphate. Sedoheptulose 7-phosphate + D-Glyceraldehyde 3-phosphate <=> D-Ribose 5-phosphate + D-Xylulose 5-phosphate (R01641, EC 2.2.1.1). Catalysed by transketolase: tkt.
* D-Ribose 5-phosphate <=> 5-Phospho-alpha-D-ribose 1-diphosphate. ATP + D-Ribose 5-phosphate <=> AMP + 5-Phospho-alpha-D-ribose 1-diphosphate (R01049, EC 2.7.6.1). Catalysed by ribose-phosphate pyrophosphokinase: I6G29_04510.
* D-Ribose 5-phosphate <=> D-Ribulose 5-phosphate (R01056, EC 5.3.1.6). Catalysed by ribose 5-phosphate isomerase A: rpiA (I6G29_12320).
* D-Glyceraldehyde 3-phosphate + Sedoheptulose 7-phosphate <=> D-Erythrose 4-phosphate + D-Fructose 6-phosphate. Sedoheptulose 7-phosphate + D-Glyceraldehyde 3-phosphate <=> D-Erythrose 4-phosphate + D-Fructose 6-phosphate (R08575, EC 2.2.1.2). Catalysed by transaldolase: tal (I6G29_03465).
* D-Fructose 6-phosphate <=> D-Fructose 1,6-bisphosphate. D-Fructose 1,6-bisphosphate + H2O <=> D-Fructose 6-phosphate + Orthophosphate (R00762, EC 3.1.3.11). Catalysed by fructose-1,6-bisphosphatase I: I6G29_03300.
* L-2-Aminoadipate <=> 2-Oxoadipate. L-2-Aminoadipate + 2-Oxoglutarate <=> 2-Oxoadipate + L-Glutamate (R01939, EC 2.6.1.39). Catalysed by 2-aminoadipate transaminase: I6G29_02660.
* 2-Oxoadipate <=> Glutaryl-CoA. 2-Oxoadipate + CoA + NAD+ <=> Glutaryl-CoA + CO2 + NADH + H+ (R01933, EC 1.2.1.-). Catalysed by dihydrolipoyl dehydrogenase: lpdA, I6G29_09175; 2-oxoglutarate dehydrogenase E2 component (dihydrolipoamide succinyltransferase): odhB.
* Glutaryl-CoA <=> Crotonoyl-CoA. Glutaryl-CoA + Electron-transferring flavoprotein <=> Crotonoyl-CoA + Reduced electron-transferring flavoprotein + CO2 (R02488, EC 1.3.8.6). Catalysed by glutaryl-CoA dehydrogenase: I6G29_06565.
* Indole <=> L-Tryptophan. L-Serine + Indole <=> L-Tryptophan + H2O (R00674, EC 4.2.1.20). Catalysed by tryptophan synthase alpha chain: I6G29_11690; tryptophan synthase beta chain: trpB.
* meso-2,6-Diaminoheptanedioate <=> L-2-Amino-6-oxoheptanedioate. meso-2,6-Diaminoheptanedioate + NADP+ + H2O <=> L-2-Amino-6-oxoheptanedioate + Ammonia + NADPH + H+ (R02755, EC 1.4.1.16). Catalysed by diaminopimelate dehydrogenase: I6G29_06435.
* L-Arginine <=> Agmatine. L-Arginine <=> Agmatine + CO2 (R00566, EC 4.1.1.19). Catalysed by arginine decarboxylase: I6G29_05550.
* Prephenate <=> 3-(4-Hydroxyphenyl)pyruvate. Prephenate + NAD+ <=> 3-(4-Hydroxyphenyl)pyruvate + CO2 + NADH + H+ (R01728, EC 1.3.1.12). Catalysed by prephenate dehydrogenase: I6G29_12530.
* Isocitrate <=> Oxalosuccinate. Isocitrate + NADP+ <=> Oxalosuccinate + NADPH + H+ (R01899, EC 1.1.1.42). Catalysed by isocitrate dehydrogenase: icd (I6G29_10660).
* Oxalosuccinate <=> 2-Oxoglutarate. Oxalosuccinate <=> 2-Oxoglutarate + CO2 (R00268, EC 1.1.1.42). Catalysed by isocitrate dehydrogenase: icd.
* (S)-Malate <=> Fumarate. (S)-Malate <=> Fumarate + H2O (R01082, EC 4.2.1.2). Catalysed by fumarate hydratase, class I: I6G29_03560; fumarate hydratase, class II: fumC (I6G29_03895).
* D-Glucose 1-phosphate <=> alpha-D-Glucose 6-phosphate (R00959, EC 5.4.2.2). Catalysed by phosphomannomutase / phosphoglucomutase: I6G29_04545.
* alpha-D-Glucose 6-phosphate <=> beta-D-Glucose 6-phosphate (R02739, EC 5.3.1.9). Catalysed by glucose-6-phosphate isomerase: pgi (I6G29_08760).
* alpha-D-Glucose 6-phosphate <=> beta-D-Fructose 6-phosphate (R02740, EC 5.3.1.9). Catalysed by glucose-6-phosphate isomerase: pgi.
* alpha-D-Glucose 6-phosphate <=> D-Fructose 6-phosphate (R13199, EC 5.3.1.9). Catalysed by glucose-6-phosphate isomerase: pgi.
* D-Glucose 1-phosphate <=> D-Glucose 6-phosphate (R08639, EC 5.4.2.2). Catalysed by phosphomannomutase / phosphoglucomutase: I6G29_04545.
* D-Glucose 6-phosphate <=> D-Fructose 6-phosphate (R00771, EC 5.3.1.9). Catalysed by glucose-6-phosphate isomerase: pgi.
* 1D-myo-Inositol 3-phosphate <=> myo-Inositol. 1D-myo-Inositol 3-phosphate + H2O <=> myo-Inositol + Orthophosphate (R01187, EC 3.1.3.25). Catalysed by myo-inositol-1(or 4)-monophosphatase: I6G29_10210, I6G29_11800.
* L-Homoserine <=> O-Succinyl-L-homoserine. Succinyl-CoA + L-Homoserine <=> CoA + O-Succinyl-L-homoserine (R01777, EC 2.3.1.46). Catalysed by homoserine O-acetyltransferase/O-succinyltransferase: I6G29_09030.
* Succinate <=> Succinyl-CoA. ATP + Succinate + CoA <=> ADP + Orthophosphate + Succinyl-CoA (R00405, EC 6.2.1.5). Catalysed by succinyl-CoA synthetase alpha subunit: sucD (I6G29_13245); succinyl-CoA synthetase beta subunit: sucC (I6G29_13240).
* Succinate <=> Fumarate. Quinone + Succinate <=> Hydroquinone + Fumarate (R02164, EC 1.3.5.1). Catalysed by succinate dehydrogenase flavoprotein subunit: I6G29_02610; succinate dehydrogenase iron-sulfur subunit: I6G29_02605; succinate dehydrogenase cytochrome b subunit: sdhC (I6G29_02620); succinate dehydrogenase membrane anchor subunit: sdhD (I6G29_02615).
* Succinate <=> Succinyl-CoA. Succinyl-CoA + Acetate <=> Acetyl-CoA + Succinate (R10343, EC 2.8.3.18). Catalysed by succinyl-CoA:acetate CoA-transferase: I6G29_10795.
* L-Threonine <=> 2-Oxobutanoate. L-Threonine <=> 2-Oxobutanoate + Ammonia (R00996, EC 4.3.1.19). Catalysed by threonine dehydratase: ilvA.
* Fe-coproporphyrin III <=> Coproporphyrin III. Fe-coproporphyrin III + 2 H+ <=> Coproporphyrin III + Fe2+ (R11329, EC 4.99.1.9). Catalysed by protoporphyrin/coproporphyrin ferrochelatase: I6G29_03140.
* Aminofructose 6-phosphate <=> Iminoerythrose 4-phosphate. Aminofructose 6-phosphate + D-Ribose 5-phosphate <=> Iminoerythrose 4-phosphate + Sedoheptulose 7-phosphate (R06590, EC 2.2.1.1). Catalysed by transketolase: tkt.
* AMP <=> ADP. ATP + AMP <=> 2 ADP (R00127, EC 2.7.4.3). Catalysed by adenylate kinase: adk (I6G29_11585).
* IMP <=> 1-(5'-Phosphoribosyl)-5-formamido-4-imidazolecarboxamide. IMP + H2O <=> 1-(5'-Phosphoribosyl)-5-formamido-4-imidazolecarboxamide (R01127, EC 3.5.4.10). Catalysed by phosphoribosylaminoimidazolecarboxamide formyltransferase / IMP cyclohydrolase: purH (I6G29_04345).
* IMP <=> Xanthosine 5'-phosphate. IMP + NAD+ + H2O <=> Xanthosine 5'-phosphate + NADH + H+ (R01130, EC 1.1.1.205). Catalysed by IMP dehydrogenase: guaB (I6G29_12795).
* Xanthosine 5'-phosphate <=> Xanthosine. Xanthosine 5'-phosphate + H2O <=> Xanthosine + Orthophosphate (R02719, EC 3.1.3.5). Catalysed by 5'/3'-nucleotidase: surE (I6G29_13175).
* L-Asparagine <=> L-Aspartate. L-Asparagine + H2O <=> L-Aspartate + Ammonia (R00485, EC 3.5.1.1). Catalysed by L-asparaginase: I6G29_08620, I6G29_08905.
* Sulfate <=> Adenylyl sulfate. ATP + Sulfate <=> Diphosphate + Adenylyl sulfate (R00529, EC 2.7.7.4). Catalysed by sulfate adenylyltransferase subunit 1: I6G29_06590; sulfate adenylyltransferase subunit 2: cysD (I6G29_06585); sulfate adenylyltransferase: I6G29_09070.
* L-Asparagine <=> L-Aspartate. ATP + L-Aspartate + L-Glutamine + H2O <=> AMP + Diphosphate + L-Asparagine + L-Glutamate (R00578, EC 6.3.5.4). Catalysed by asparagine synthase (glutamine-hydrolysing): asnB (I6G29_01450), asnB (I6G29_01485).
* Ethanol <=> Acetaldehyde. Ethanol + NAD+ <=> Acetaldehyde + NADH + H+ (R00754, EC 1.1.1.1). Catalysed by S-(hydroxymethyl)glutathione dehydrogenase / alcohol dehydrogenase: I6G29_11310; alcohol dehydrogenase: yiaY (I6G29_08055).
* 5-Phosphoribosylamine <=> 5-Phospho-alpha-D-ribose 1-diphosphate. 5-Phosphoribosylamine + Diphosphate + L-Glutamate <=> L-Glutamine + 5-Phospho-alpha-D-ribose 1-diphosphate + H2O (R01072, EC 2.4.2.14). Catalysed by amidophosphoribosyltransferase: purF (I6G29_00710).
* Butanoyl-CoA <=> Crotonoyl-CoA. Butanoyl-CoA + FAD <=> FADH2 + Crotonoyl-CoA (R01175, EC 1.3.8.7). Catalysed by acyl-CoA dehydrogenase: I6G29_06925.
* Apo-[acyl-carrier protein] <=> Acyl-carrier protein. CoA + Apo-[acyl-carrier protein] <=> Adenosine 3',5'-bisphosphate + Acyl-carrier protein (R01625, EC 2.7.8.7). Catalysed by holo-[acyl-carrier protein] synthase: I6G29_11885.
* (S)-3-Hydroxybutanoyl-CoA <=> Acetoacetyl-CoA. (S)-3-Hydroxybutanoyl-CoA + NAD+ <=> Acetoacetyl-CoA + NADH + H+ (R01975, EC 1.1.1.35). Catalysed by 3-hydroxyacyl-CoA dehydrogenase / enoyl-CoA hydratase / 3-hydroxybutyryl-CoA epimerase / enoyl-CoA isomerase: fadB (I6G29_08565).
* N-Acetylornithine <=> N-Acetyl-L-glutamate 5-semialdehyde. N-Acetylornithine + 2-Oxoglutarate <=> N-Acetyl-L-glutamate 5-semialdehyde + L-Glutamate (R02283, EC 2.6.1.11). Catalysed by acetylornithine/N-succinyldiaminopimelate aminotransferase: I6G29_06765.
* (S)-3-Hydroxybutanoyl-CoA <=> Crotonoyl-CoA. (S)-3-Hydroxybutanoyl-CoA <=> Crotonoyl-CoA + H2O (R03026, EC 4.2.1.17). Catalysed by 3-hydroxyacyl-CoA dehydrogenase / enoyl-CoA hydratase / 3-hydroxybutyryl-CoA epimerase / enoyl-CoA isomerase: fadB.
* (S)-2-Methylbutanoyl-CoA <=> 2-Methylbut-2-enoyl-CoA. (S)-2-Methylbutanoyl-CoA + Acceptor <=> 2-Methylbut-2-enoyl-CoA + Reduced acceptor (R03172, EC 1.3.8.7). Catalysed by acyl-CoA dehydrogenase: I6G29_06925.
* 5-Phosphoribosylamine <=> 5'-Phosphoribosylglycinamide. ATP + 5-Phosphoribosylamine + Glycine <=> ADP + Orthophosphate + 5'-Phosphoribosylglycinamide (R04144, EC 6.3.4.13). Catalysed by phosphoribosylamine---glycine ligase: purD (I6G29_03330).
* 5'-Phosphoribosylglycinamide <=> 5'-Phosphoribosyl-N-formylglycinamide. 10-Formyltetrahydrofolate + 5'-Phosphoribosylglycinamide <=> Tetrahydrofolate + 5'-Phosphoribosyl-N-formylglycinamide (R04325, EC 2.1.2.2). Catalysed by phosphoribosylglycinamide formyltransferase 1: I6G29_02270.
* 5'-Phosphoribosyl-N-formylglycinamide <=> 2-(Formamido)-N1-(5'-phosphoribosyl)acetamidine. ATP + 5'-Phosphoribosyl-N-formylglycinamide + L-Glutamine + H2O <=> ADP + Orthophosphate + 2-(Formamido)-N1-(5'-phosphoribosyl)acetamidine + L-Glutamate (R04463, EC 6.3.5.3). Catalysed by phosphoribosylformylglycinamidine synthase: purL (I6G29_12790).
* 2-(Formamido)-N1-(5'-phosphoribosyl)acetamidine <=> Aminoimidazole ribotide. ATP + 2-(Formamido)-N1-(5'-phosphoribosyl)acetamidine <=> ADP + Orthophosphate + Aminoimidazole ribotide (R04208, EC 6.3.3.1). Catalysed by phosphoribosylformylglycinamidine cyclo-ligase: purM (I6G29_03535).
* Aminoimidazole ribotide <=> 5-Carboxyamino-1-(5-phospho-D-ribosyl)imidazole. ATP + Aminoimidazole ribotide + HCO3- <=> ADP + Orthophosphate + 5-Carboxyamino-1-(5-phospho-D-ribosyl)imidazole (R07404, EC 6.3.4.18). Catalysed by 5-(carboxyamino)imidazole ribonucleotide synthase: I6G29_03245.
* 5-Carboxyamino-1-(5-phospho-D-ribosyl)imidazole <=> 1-(5-Phospho-D-ribosyl)-5-amino-4-imidazolecarboxylate (R07405, EC 5.4.99.18). Catalysed by 5-(carboxyamino)imidazole ribonucleotide mutase: purE (I6G29_03250).
* 1-(5-Phospho-D-ribosyl)-5-amino-4-imidazolecarboxylate <=> 1-(5'-Phosphoribosyl)-5-amino-4-(N-succinocarboxamide)-imidazole. ATP + 1-(5-Phospho-D-ribosyl)-5-amino-4-imidazolecarboxylate + L-Aspartate <=> ADP + Orthophosphate + 1-(5'-Phosphoribosyl)-5-amino-4-(N-succinocarboxamide)-imidazole (R04591, EC 6.3.2.6). Catalysed by phosphoribosylaminoimidazole-succinocarboxamide synthase: I6G29_03255, I6G29_12805.
* 1-(5'-Phosphoribosyl)-5-amino-4-(N-succinocarboxamide)-imidazole <=> 1-(5'-Phosphoribosyl)-5-amino-4-imidazolecarboxamide. 1-(5'-Phosphoribosyl)-5-amino-4-(N-succinocarboxamide)-imidazole <=> Fumarate + 1-(5'-Phosphoribosyl)-5-amino-4-imidazolecarboxamide (R04559, EC 4.3.2.2). Catalysed by adenylosuccinate lyase: purB (I6G29_03270).
* 1-(5'-Phosphoribosyl)-5-amino-4-imidazolecarboxamide <=> 1-(5'-Phosphoribosyl)-5-formamido-4-imidazolecarboxamide. 10-Formyltetrahydrofolate + 1-(5'-Phosphoribosyl)-5-amino-4-imidazolecarboxamide <=> Tetrahydrofolate + 1-(5'-Phosphoribosyl)-5-formamido-4-imidazolecarboxamide (R04560, EC 2.1.2.3). Catalysed by phosphoribosylaminoimidazolecarboxamide formyltransferase / IMP cyclohydrolase: purH.
* (2S,3S)-3-Hydroxy-2-methylbutanoyl-CoA <=> 2-Methylacetoacetyl-CoA. (2S,3S)-3-Hydroxy-2-methylbutanoyl-CoA + NAD+ <=> 2-Methylacetoacetyl-CoA + NADH + H+ (R04203, EC 1.1.1.35). Catalysed by 3-hydroxyacyl-CoA dehydrogenase / enoyl-CoA hydratase / 3-hydroxybutyryl-CoA epimerase / enoyl-CoA isomerase: fadB.
* (2S,3S)-3-Hydroxy-2-methylbutanoyl-CoA <=> 2-Methylbut-2-enoyl-CoA. (2S,3S)-3-Hydroxy-2-methylbutanoyl-CoA <=> 2-Methylbut-2-enoyl-CoA + H2O (R04204, EC 4.2.1.17). Catalysed by 3-hydroxyacyl-CoA dehydrogenase / enoyl-CoA hydratase / 3-hydroxybutyryl-CoA epimerase / enoyl-CoA isomerase: fadB.
* 2-Octaprenyl-6-methoxy-1,4-benzoquinone <=> 2-Octaprenyl-3-methyl-6-methoxy-1,4-benzoquinone. 2-Octaprenyl-6-methoxy-1,4-benzoquinone + S-Adenosyl-L-methionine <=> 2-Octaprenyl-3-methyl-6-methoxy-1,4-benzoquinone + S-Adenosyl-L-homocysteine (R04990). Catalysed by demethylmenaquinone methyltransferase / 2-methoxy-6-polyprenyl-1,4-benzoquinol methylase: ubiE.
* 2-Octaprenyl-3-methyl-5-hydroxy-6-methoxy-1,4-benzoquinone <=> Ubiquinone-8. 2-Octaprenyl-3-methyl-5-hydroxy-6-methoxy-1,4-benzoquinone + S-Adenosyl-L-methionine <=> Ubiquinone-8 + S-Adenosyl-L-homocysteine (R05614, EC 2.1.1.64). Catalysed by 2-polyprenyl-6-hydroxyphenyl methylase / 3-demethylubiquinone-9 3-methyltransferase: ubiG.
* UDP-glucose <=> D-Glucose 1-phosphate. UTP + D-Glucose 1-phosphate <=> Diphosphate + UDP-glucose (R00289, EC 2.7.7.9). Catalysed by UTP--glucose-1-phosphate uridylyltransferase: galU (I6G29_08765).
* Prephytoene diphosphate <=> all-trans-Phytoene + Diphosphate (R07270, EC 2.5.1.32). Catalysed by 15-cis-phytoene synthase: I6G29_12270.
* Enzyme N6-(dihydrolipoyl)lysine + NAD+ <=> Enzyme N6-(lipoyl)lysine + NADH + H+ (R07618, EC 1.8.1.4). Catalysed by dihydrolipoyl dehydrogenase: lpdA, I6G29_09175.

Other genes on the map
* I6G29_06860: SCP2 sterol-binding domain-containing protein [K24843]

The pathway described above: Biosynthesis of secondary metabolites - Oligella ureolytica
KEGG pathway oue01110

Modules complete in this genome
* Cysteine biosynthesis, serine => cysteine (M00021)
* Tryptophan biosynthesis, chorismate => tryptophan (M00023)
* Phenylalanine biosynthesis, chorismate => phenylpyruvate => phenylalanine (M00024)
* Glyoxylate cycle (M00012)
* Threonine biosynthesis, aspartate => homoserine => threonine (M00018)
* Heme biosynthesis, plants and bacteria, glutamate => heme (M00121)
* Leucine biosynthesis, 2-oxoisovalerate => 2-oxoisocaproate (M00432)
* Siroheme biosynthesis, glutamyl-tRNA => siroheme (M00846)
* dTDP-L-Rha biosynthesis, Glc-1P => dTDP-L-Rha (M00793)
* Ubiquinone biosynthesis, O2-independent, prokaryotes, chorismate (+ polyprenyl-PP) => ubiquinol (M00989)
